# Metabolic pathways - Magnetospirillum gryphiswaldense MSR-1 v2 (part 4 of 6)
KEGG pathway mgy01100
Organism: Magnetospirillum gryphiswaldense MSR-1 v2 (Prokaryotes > Bacteria > Alphaproteobacteria > Magnetospirillum)
The steps and any description are KEGG's general ones. This genome's genes are matched to them by orthology.
Only part of this genome's gene assignments is listed here.

## KDO2-lipid A biosynthesis, Raetz pathway, LpxL-LpxM type (module M00060, partly present)
Step 10: Lauroyl-KDO2-lipid IV(A) <=> KDO2-lipid A. Reaction R05075.

## Pyrimidine deoxyribonucleotide biosynthesis, UDP => dTTP (module M00938, partly present)
Step 1: UDP <=> dUDP. Reaction R02018 (nrd, nrdZ), as in step 7 of module M00053.
Step 2: dUDP <=> dUTP. Reaction R02331 (ndk), as in step 8 of module M00053.
Step 3: dUTP <=> dUMP. dUTP + H2O <=> dUMP + Diphosphate (R02100, EC 3.6.1.23). Catalysed by dUTP diphosphatase: dut (MGMSRv2__2889).
Step 4: dUMP <=> dTMP. 5,10-Methylenetetrahydrofolate + dUMP + NADPH + H+ <=> Tetrahydrofolate + dTMP + NADP+ (R06613, EC 2.1.1.148). Catalysed by thymidylate synthase (FAD): thyX (MGMSRv2__3516).
Step 5: dTMP <=> dTDP. ATP + dTMP <=> ADP + dTDP (R02094, EC 2.7.4.9). Catalysed by dTMP kinase: tmk (MGMSRv2__1129).
Step 6: dTDP <=> dTTP. ATP + dTDP <=> ADP + dTTP (R02093, EC 2.7.4.6). Catalysed by nucleoside-diphosphate kinase: ndk.

## Shikimate pathway, phosphoenolpyruvate + erythrose-4P => chorismate (module M00022, partly present)
Step 1: Phosphoenolpyruvate + D-Erythrose 4-phosphate <=> 2-Dehydro-3-deoxy-D-arabino-heptonate 7-phosphate. Phosphoenolpyruvate + D-Erythrose 4-phosphate + H2O <=> 2-Dehydro-3-deoxy-D-arabino-heptonate 7-phosphate + Orthophosphate (R01826, EC 2.5.1.54). Catalysed by 3-deoxy-7-phosphoheptulonate synthase: aroH (MGMSRv2__2099).
Step 2: 2-Dehydro-3-deoxy-D-arabino-heptonate 7-phosphate <=> 3-Dehydroquinate. Reaction R03083.
Step 3: 3-Dehydroquinate <=> 3-Dehydroshikimate. 3-Dehydroquinate <=> 3-Dehydroshikimate + H2O (R03084, EC 4.2.1.10). Catalysed by 3-dehydroquinate dehydratase II: aroQ (MGMSRv2__0540).
Step 4: 3-Dehydroshikimate <=> Shikimate. Shikimate + NADP+ <=> 3-Dehydroshikimate + NADPH + H+ (R02413, EC 1.1.1.25). Catalysed by shikimate dehydrogenase: aroE (MGMSRv2__3310).
Step 5: Shikimate <=> Shikimate 3-phosphate. Reaction R02412.
Step 6: Shikimate 3-phosphate <=> 5-O-(1-Carboxyvinyl)-3-phosphoshikimate. Phosphoenolpyruvate + Shikimate 3-phosphate <=> Orthophosphate + 5-O-(1-Carboxyvinyl)-3-phosphoshikimate (R03460, EC 2.5.1.19). Catalysed by 3-phosphoshikimate 1-carboxyvinyltransferase: aroA (MGMSRv2__3826).
Step 7: 5-O-(1-Carboxyvinyl)-3-phosphoshikimate <=> Chorismate. 5-O-(1-Carboxyvinyl)-3-phosphoshikimate <=> Chorismate + Orthophosphate (R01714, EC 4.2.3.5). Catalysed by chorismate synthase: aroC (MGMSRv2__4242).

## De novo pyrimidine biosynthesis, glutamine (+ PRPP) => UMP (module M00051, partly present)
Step 1: L-Glutamine <=> Carbamoyl phosphate. 2 ATP + L-Glutamine + HCO3- + H2O <=> 2 ADP + Orthophosphate + L-Glutamate + Carbamoyl phosphate (R00575, EC 6.3.5.5). Catalysed by carbamoyl-phosphate synthase large subunit: carB (MGMSRv2__3020); carbamoyl-phosphate synthase small subunit: carA (MGMSRv2__3019).
Step 2: Carbamoyl phosphate <=> N-Carbamoyl-L-aspartate. Carbamoyl phosphate + L-Aspartate <=> Orthophosphate + N-Carbamoyl-L-aspartate (R01397, EC 2.1.3.2). Catalysed by aspartate carbamoyltransferase catalytic subunit: pyrB (MGMSRv2__0292).
Step 3: N-Carbamoyl-L-aspartate <=> (S)-Dihydroorotate. Reaction R01993.
Step 4: (S)-Dihydroorotate <=> Orotate. (S)-Dihydroorotate + Quinone <=> Orotate + Hydroquinone (R01868, EC 1.3.5.2). Catalysed by dihydroorotate dehydrogenase: pyrD (MGMSRv2__3002).
Step 5: Orotate + 5-Phospho-alpha-D-ribose 1-diphosphate <=> Orotidine 5'-phosphate. Orotidine 5'-phosphate + Diphosphate <=> Orotate + 5-Phospho-alpha-D-ribose 1-diphosphate (R01870, EC 2.4.2.10). Catalysed by orotate phosphoribosyltransferase: pyrE (MGMSRv2__1509).
Step 6: Orotidine 5'-phosphate <=> UMP. Orotidine 5'-phosphate <=> UMP + CO2 (R00965, EC 4.1.1.23). Catalysed by orotidine-5'-phosphate decarboxylase: pyrF (MGMSRv2__3841).

## Pyridoxal phosphate biosynthesis, erythrose-4P => pyridoxal-P (module M00124, partly present)
Step 1: D-Erythrose 4-phosphate <=> 4-Phospho-D-erythronate. Reaction R01825.
Step 2: 4-Phospho-D-erythronate <=> 2-Oxo-3-hydroxy-4-phosphobutanoate. Reaction R04210.
Step 3: 2-Oxo-3-hydroxy-4-phosphobutanoate <=> O-Phospho-4-hydroxy-L-threonine. O-Phospho-4-hydroxy-L-threonine + 2-Oxoglutarate <=> 2-Oxo-3-hydroxy-4-phosphobutanoate + L-Glutamate (R05085, EC 2.6.1.52). Catalysed by phosphoserine aminotransferase: serC.
Step 4: O-Phospho-4-hydroxy-L-threonine <=> 2-Amino-3-oxo-4-phosphonooxybutyrate. O-Phospho-4-hydroxy-L-threonine + NAD+ <=> 2-Amino-3-oxo-4-phosphonooxybutyrate + NADH + H+ (R05681, EC 1.1.1.262). Catalysed by 4-hydroxythreonine-4-phosphate dehydrogenase: pdxA (MGMSRv2__3988).
Step 5: 2-Amino-3-oxo-4-phosphonooxybutyrate <=> 3-Amino-2-oxopropyl phosphate. 2-Amino-3-oxo-4-phosphonooxybutyrate <=> 3-Amino-2-oxopropyl phosphate + CO2 (R07406, EC 1.1.1.262). Catalysed by 4-hydroxythreonine-4-phosphate dehydrogenase: pdxA.
Step 6: 3-Amino-2-oxopropyl phosphate <=> Pyridoxine phosphate. 3-Amino-2-oxopropyl phosphate + 1-Deoxy-D-xylulose 5-phosphate <=> Pyridoxine phosphate + Orthophosphate + 2 H2O (R05838, EC 2.6.99.2). Catalysed by pyridoxine 5-phosphate synthase: pdxJ (MGMSRv2__1083).
Step 7: Pyridoxine phosphate <=> Pyridoxal phosphate. Pyridoxine phosphate + Oxygen <=> Hydrogen peroxide + Pyridoxal phosphate (R00278, EC 1.4.3.5). Catalysed by pyridoxamine 5'-phosphate oxidase: pdxH (MGMSRv2__4056).

## Phenylacetate degradation, phenylaxetate => acetyl-CoA/succinyl-CoA (module M00878, partly present)
Step 1: Phenylacetic acid <=> Phenylacetyl-CoA. ATP + Phenylacetic acid + CoA <=> AMP + Diphosphate + Phenylacetyl-CoA (R02539, EC 6.2.1.30). Catalysed by phenylacetate-CoA ligase: paaK (MGMSRv2__0728), paaK (MGMSRv2__1532), paaK (MGMSRv2__3178).
Step 2: Phenylacetyl-CoA <=> 2-(1,2-Epoxy-1,2-dihydrophenyl)acetyl-CoA. Reaction R09838.
Step 3: 2-(1,2-Epoxy-1,2-dihydrophenyl)acetyl-CoA <=> 2-Oxepin-2(3H)-ylideneacetyl-CoA (R09837, EC 5.3.3.18). Catalysed by 2-(1,2-epoxy-1,2-dihydrophenyl)acetyl-CoA isomerase: paaG (MGMSRv2__3174).
Step 4: 2-Oxepin-2(3H)-ylideneacetyl-CoA <=> 3-Oxo-5,6-dehydrosuberyl-CoA semialdehyde. Reaction R09836.
Step 5: 3-Oxo-5,6-dehydrosuberyl-CoA semialdehyde <=> 3-Oxo-5,6-dehydrosuberyl-CoA. Reaction R09820.
Step 6: 3-Oxo-5,6-dehydrosuberyl-CoA <=> 5-Carboxy-2-pentenoyl-CoA. 3-Oxo-5,6-dehydrosuberyl-CoA + CoA <=> 5-Carboxy-2-pentenoyl-CoA + Acetyl-CoA (R09839, EC 2.3.1.223). Catalysed by 2-(1,2-epoxy-1,2-dihydrophenyl)acetyl-CoA isomerase: paaG.
Step 7: 5-Carboxy-2-pentenoyl-CoA <=> (3S)-3-Hydroxyadipyl-CoA. 5-Carboxy-2-pentenoyl-CoA + H2O <=> (3S)-3-Hydroxyadipyl-CoA (R06942, EC 4.2.1.17). Catalysed by enoyl-CoA hydratase: paaF (MGMSRv2__2895), paaF (MGMSRv2__3173).
Step 8: (3S)-3-Hydroxyadipyl-CoA <=> 3-Oxoadipyl-CoA. (3S)-3-Hydroxyadipyl-CoA + NAD+ <=> 3-Oxoadipyl-CoA + NADH + H+ (R06941, EC 1.1.1.157). Catalysed by 3-hydroxybutyryl-CoA dehydrogenase: mmgB (MGMSRv2__1554), paaH (MGMSRv2__3175), mmgB (MGMSRv2__3942).
Step 9: 3-Oxoadipyl-CoA <=> Succinyl-CoA. Reaction R00829.

## NAD biosynthesis, aspartate => quinolinate => NAD (module M00115, partly present)
Step 1: L-Aspartate <=> Iminoaspartate. L-Aspartate + Oxygen <=> Iminoaspartate + Hydrogen peroxide (R00481, EC 1.4.3.16). Catalysed by L-aspartate oxidase: nadB (MGMSRv2__1794).
Step 2: Iminoaspartate <=> Quinolinate. Quinolinate + 2 H2O + Orthophosphate <=> Iminoaspartate + Glycerone phosphate (R04292, EC 2.5.1.72). Catalysed by quinolinate synthase: nadA (MGMSRv2__1792).
Step 3: Quinolinate <=> Nicotinate D-ribonucleotide. Nicotinate D-ribonucleotide + Diphosphate + CO2 <=> Quinolinate + 5-Phospho-alpha-D-ribose 1-diphosphate (R03348, EC 2.4.2.19). Catalysed by nicotinate-nucleotide pyrophosphorylase (carboxylating): nadC (MGMSRv2__1793).
Step 4: Nicotinate D-ribonucleotide <=> Deamino-NAD+. Reaction R03005.
Step 5: Deamino-NAD+ <=> NAD+. ATP + Deamino-NAD+ + Ammonia <=> AMP + Diphosphate + NAD+ (R00189, EC 6.3.1.5). Catalysed by NAD+ synthase: nadE (MGMSRv2__2029).

## Pantothenate biosynthesis, valine/L-aspartate => pantothenate (module M00119, partly present)
Step 1: L-Valine <=> 3-Methyl-2-oxobutanoic acid. Reaction R01214 (ilvE), as in step 5 of module M00019.
Step 2: 3-Methyl-2-oxobutanoic acid <=> 2-Dehydropantoate. 5,10-Methylenetetrahydrofolate + 3-Methyl-2-oxobutanoic acid + H2O <=> Tetrahydrofolate + 2-Dehydropantoate (R01226, EC 2.1.2.11). Catalysed by 3-methyl-2-oxobutanoate hydroxymethyltransferase: panB (MGMSRv2__2945).
Step 3: 2-Dehydropantoate <=> (R)-Pantoate. Reaction R02472.
Step 4: New starting compound: L-Aspartate <=> beta-Alanine. L-Aspartate <=> beta-Alanine + CO2 (R00489, EC 4.1.1.11). Catalysed by aspartate 1-decarboxylase: panD (MGMSRv2__3613).
Step 5: (R)-Pantoate + beta-Alanine <=> Pantothenate. ATP + (R)-Pantoate + beta-Alanine <=> AMP + Diphosphate + Pantothenate (R02473, EC 6.3.2.1). Catalysed by pantoate--beta-alanine ligase: panC (MGMSRv2__2944).

## GABA (gamma-Aminobutyrate) shunt (module M00027, partly present)
Step 1: L-Glutamate <=> 4-Aminobutanoate. Reaction R00261.
Step 2: 4-Aminobutanoate <=> Succinate semialdehyde. 4-Aminobutanoate + Pyruvate <=> Succinate semialdehyde + L-Alanine (R10178, EC 2.6.1.96). Catalysed by 4-aminobutyrate---pyruvate transaminase: MGMSRv2__0300.
Step 3: Succinate semialdehyde <=> Succinate. Succinate semialdehyde + NAD+ + H2O <=> Succinate + NADH + H+ (R00713, EC 1.2.1.16). Catalysed by succinate-semialdehyde dehydrogenase / glutarate-semialdehyde dehydrogenase: gabD (MGMSRv2__0730). Alternatively: Succinate semialdehyde + NADP+ + H2O <=> Succinate + NADPH + H+ (R00714, EC 1.2.1.16, 1.2.1.79). Catalysed by succinate-semialdehyde dehydrogenase / glutarate-semialdehyde dehydrogenase: gabD.

## Methionine degradation (module M00035, partly present)
Step 1: L-Methionine <=> S-Adenosyl-L-methionine. Orthophosphate + Diphosphate + S-Adenosyl-L-methionine <=> ATP + L-Methionine + H2O (R00177, EC 2.5.1.6). Catalysed by S-adenosylmethionine synthetase: metK (MGMSRv2__3127).
Step 2: S-Adenosyl-L-methionine <=> S-Adenosyl-L-homocysteine. S-Adenosyl-L-methionine + DNA cytosine <=> S-Adenosyl-L-homocysteine + 5-Methylcytosine in DNA (R04858, EC 2.1.1.37). Catalysed by DNA (cytosine-5)-methyltransferase 1: MGMSRv2__0692, MGMSRv2__1898.
Step 3: S-Adenosyl-L-homocysteine <=> L-Homocysteine. S-Adenosyl-L-homocysteine + H2O <=> Adenosine + L-Homocysteine (R00192, EC 3.13.2.1). Catalysed by adenosylhomocysteinase: ahcY (MGMSRv2__1768).
Step 4: L-Serine + L-Homocysteine <=> L-Cystathionine. Reaction R01290.

## Polyamine biosynthesis, arginine => agmatine => putrescine => spermidine (module M00133, partly present)
Step 1: L-Arginine <=> Agmatine. Reaction R00566.
Step 2: Agmatine <=> Putrescine. Agmatine + H2O <=> Putrescine + Urea (R01157, EC 3.5.3.11). Catalysed by agmatinase: speB (MGMSRv2__1439).
Step 3: New starting compound: S-Adenosyl-L-methionine <=> S-Adenosylmethioninamine. S-Adenosyl-L-methionine + H+ <=> S-Adenosylmethioninamine + CO2 (R00178, EC 4.1.1.50). Catalysed by S-adenosylmethionine decarboxylase: speH (MGMSRv2__3707).
Step 4: S-Adenosylmethioninamine + Putrescine <=> Spermidine. S-Adenosylmethioninamine + Putrescine <=> 5'-Methylthioadenosine + Spermidine (R01920, EC 2.5.1.16). Catalysed by spermidine synthase: speE (MGMSRv2__3706).

## CMP-KDO biosynthesis, ribulose-5P => CMP-KDO (module M00063, partly present)
Step 1: D-Ribulose 5-phosphate <=> D-Arabinose 5-phosphate. D-Arabinose 5-phosphate <=> D-Ribulose 5-phosphate (R01530, EC 5.3.1.13). Catalysed by arabinose-5-phosphate isomerase: kpsF (MGMSRv2__4135).
Step 2: D-Arabinose 5-phosphate <=> 3-Deoxy-D-manno-octulosonate 8-phosphate. 3-Deoxy-D-manno-octulosonate 8-phosphate + Orthophosphate <=> Phosphoenolpyruvate + D-Arabinose 5-phosphate + H2O (R03254, EC 2.5.1.55). Catalysed by 2-dehydro-3-deoxyphosphooctonate aldolase (KDO 8-P synthase): kdsA (MGMSRv2__0961).
Step 3: 3-Deoxy-D-manno-octulosonate 8-phosphate <=> 3-Deoxy-D-manno-octulosonate. Reaction R03350.
Step 4: 3-Deoxy-D-manno-octulosonate <=> CMP-3-deoxy-D-manno-octulosonate. CTP + 3-Deoxy-D-manno-octulosonate <=> Diphosphate + CMP-3-deoxy-D-manno-octulosonate (R03351, EC 2.7.7.38). Catalysed by 3-deoxy-manno-octulosonate cytidylyltransferase (CMP-KDO synthetase): kdsB (MGMSRv2__3873).

## C1-unit interconversion, prokaryotes (module M00140, partly present)
Step 1: Tetrahydrofolate <=> 5,10-Methylenetetrahydrofolate. Reaction R00945 (glyA), as in step 1 of module M00346.
Step 2: 5,10-Methylenetetrahydrofolate <=> 5,10-Methenyltetrahydrofolate. 5,10-Methylenetetrahydrofolate + NADP+ <=> 5,10-Methenyltetrahydrofolate + NADPH (R01220, EC 1.5.1.5). Catalysed by methylenetetrahydrofolate dehydrogenase (NADP+) / methenyltetrahydrofolate cyclohydrolase: folD (MGMSRv2__3005).
Step 3: 5,10-Methenyltetrahydrofolate <=> 10-Formyltetrahydrofolate. 5,10-Methenyltetrahydrofolate + H2O <=> 10-Formyltetrahydrofolate + H+ (R01655, EC 3.5.4.9). Catalysed by methylenetetrahydrofolate dehydrogenase (NADP+) / methenyltetrahydrofolate cyclohydrolase: folD.
Step 4: 10-Formyltetrahydrofolate <=> Tetrahydrofolate. Reaction R00943.

## Isoleucine biosynthesis, pyruvate => 2-oxobutanoate (module M00535, partly present)
Step 1: Pyruvate <=> (R)-2-Methylmalate. Reaction R07399.
Step 2: (R)-2-Methylmalate <=> 2-Methylmaleate. (R)-2-Methylmalate <=> 2-Methylmaleate + H2O (R03896, EC 4.2.1.35). Catalysed by 3-isopropylmalate/(R)-2-methylmalate dehydratase large subunit: leuC; 3-isopropylmalate/(R)-2-methylmalate dehydratase small subunit: leuD.
Step 3: 2-Methylmaleate <=> D-erythro-3-Methylmalate. 2-Methylmaleate + H2O <=> D-erythro-3-Methylmalate (R03898, EC 4.2.1.35). Catalysed by 3-isopropylmalate/(R)-2-methylmalate dehydratase large subunit: leuC; 3-isopropylmalate/(R)-2-methylmalate dehydratase small subunit: leuD.
Step 4: D-erythro-3-Methylmalate <=> 2-Oxobutanoate. 2-Oxobutanoate + CO2 + NADH + H+ <=> D-erythro-3-Methylmalate + NAD+ (R00994, EC 1.1.1.85). Catalysed by 3-isopropylmalate dehydrogenase: leuB.

## Glycine cleavage system (module M00621, partly present)
Step 1: Glycine + Lipoylprotein <=> [Protein]-S8-aminomethyldihydrolipoyllysine + CO2 (R03425, EC 1.4.4.2). Catalysed by glycine cleavage system P protein (glycine dehydrogenase) subunit 1: gcvPA; glycine cleavage system P protein (glycine dehydrogenase) subunit 2: gcvPB.
Step 2: [Protein]-S8-aminomethyldihydrolipoyllysine + Tetrahydrofolate <=> Dihydrolipoylprotein + 5,10-Methylenetetrahydrofolate + Ammonia (R04125, EC 2.1.2.10). Catalysed by glycine cleavage system T protein (aminomethyltransferase): gcvT.
Step 3: Dihydrolipoylprotein <=> Lipoylprotein. Reaction R03815.
Step 4: From the substrate of step 2: Glycine + Tetrahydrofolate <=> Ammonia + 5,10-Methylenetetrahydrofolate. Reaction R01221 (gcvPA, gcvPB, gcvT, gcvH), as in step 10 of module M00532.

## dTDP-L-Rha biosynthesis, Glc-1P => dTDP-L-Rha (module M00793, partly present)
Step 1: D-Glucose 1-phosphate <=> dTDP-glucose. dTTP + D-Glucose 1-phosphate <=> Diphosphate + dTDP-glucose (R02328, EC 2.7.7.24). Catalysed by glucose-1-phosphate thymidylyltransferase: rmlA (MGMSRv2__4206).
Step 2: dTDP-glucose <=> dTDP-4-oxo-6-deoxy-D-glucose. dTDP-glucose <=> dTDP-4-oxo-6-deoxy-D-glucose + H2O (R06513, EC 4.2.1.46). Catalysed by dTDP-glucose 4,6-dehydratase: rfbB (MGMSRv2__1852).
Step 3: dTDP-4-oxo-6-deoxy-D-glucose <=> dTDP-4-dehydro-beta-L-rhamnose (R06514, EC 5.1.3.13). Catalysed by dTDP-4-dehydrorhamnose 3,5-epimerase: MGMSRv2__3397, rfbC (MGMSRv2__4177).
Step 4: dTDP-4-dehydro-beta-L-rhamnose <=> dTDP-L-rhamnose. Reaction R02777.

## Thiamine biosynthesis, archaea, AIR (+ NAD+) => TMP/TPP (module M00896, partly present)
Step 1: Glycine + NAD+ <=> ADP-5-ethyl-4-methylthiazole-2-carboxylate. Reaction R12026.
Step 2: ADP-5-ethyl-4-methylthiazole-2-carboxylate <=> 2-(2-Carboxy-4-methylthiazol-5-yl)ethyl phosphate. Reaction R10711.
Step 3: New starting compound: Aminoimidazole ribotide <=> 4-Amino-2-methyl-5-(phosphooxymethyl)pyrimidine. Aminoimidazole ribotide + S-Adenosyl-L-methionine <=> 4-Amino-2-methyl-5-(phosphooxymethyl)pyrimidine + 5'-Deoxyadenosine + L-Methionine + Formate + CO (R03472, EC 4.1.99.17). Catalysed by phosphomethylpyrimidine synthase: thiC (MGMSRv2__0065).
Step 4: 4-Amino-2-methyl-5-(phosphooxymethyl)pyrimidine <=> 4-Amino-5-hydroxymethyl-2-methylpyrimidine diphosphate. ATP + 4-Amino-2-methyl-5-(phosphooxymethyl)pyrimidine <=> ADP + 4-Amino-5-hydroxymethyl-2-methylpyrimidine diphosphate (R04509, EC 2.7.4.7). Catalysed by hydroxymethylpyrimidine/phosphomethylpyrimidine kinase: thiD (MGMSRv2__1698).
Step 5: 4-Amino-5-hydroxymethyl-2-methylpyrimidine diphosphate + 2-(2-Carboxy-4-methylthiazol-5-yl)ethyl phosphate <=> Thiamin monophosphate. Reaction R10712.
Step 6: Thiamin monophosphate <=> Thiamin diphosphate. ATP + Thiamin monophosphate <=> ADP + Thiamin diphosphate (R00617, EC 2.7.4.16). Catalysed by thiamine-monophosphate kinase: thiL (MGMSRv2__1166).

## C10-C20 isoprenoid biosynthesis, bacteria (module M00364, partly present)
Step 1: Dimethylallyl diphosphate + Isopentenyl diphosphate <=> Geranyl diphosphate. Dimethylallyl diphosphate + Isopentenyl diphosphate <=> Diphosphate + Geranyl diphosphate (R01658, EC 2.5.1.1). Catalysed by farnesyl diphosphate synthase: ispA (MGMSRv2__1279).
Step 2: Geranyl diphosphate + Isopentenyl diphosphate <=> trans,trans-Farnesyl diphosphate. Geranyl diphosphate + Isopentenyl diphosphate <=> Diphosphate + trans,trans-Farnesyl diphosphate (R02003, EC 2.5.1.10). Catalysed by farnesyl diphosphate synthase: ispA.
Step 3: trans,trans-Farnesyl diphosphate + Isopentenyl diphosphate <=> Geranylgeranyl diphosphate. Reaction R02061.

## Glycogen degradation, glycogen => glucose-6P (module M00855, partly present)
Step 1: Starch <=> D-Glucose 1-phosphate. Starch + Orthophosphate <=> Amylose + D-Glucose 1-phosphate (R02111, EC 2.4.1.1). Catalysed by glycogen phosphorylase: glgP (MGMSRv2__0523); 4-alpha-glucanotransferase: MGMSRv2__0522.
Step 2: D-Glucose 1-phosphate <=> D-Glucose 6-phosphate (R08639, EC 5.4.2.2). Catalysed by phosphoglucomutase: pgm (MGMSRv2__3812).

## GDP-DDmanHep biosynthesis, sedoheptulose-7P => GDP-DDmanHep (module M01028, partly present)
Step 1: Sedoheptulose 7-phosphate <=> D-glycero-alpha-D-manno-Heptose 7-phosphate (R09769, EC 5.3.1.28). Catalysed by D-sedoheptulose 7-phosphate isomerase: gmhA.
Step 2: D-glycero-alpha-D-manno-Heptose 7-phosphate <=> D-glycero-alpha-D-manno-Heptose 1,7-bisphosphate. Reaction R09770.
Step 3: D-glycero-alpha-D-manno-Heptose 1,7-bisphosphate <=> D-glycero-alpha-D-manno-Heptose 1-phosphate. D-glycero-alpha-D-manno-Heptose 1,7-bisphosphate + H2O <=> D-glycero-alpha-D-manno-Heptose 1-phosphate + Orthophosphate (R09771, EC 3.1.3.83). Catalysed by D-glycero-D-manno-heptose 1,7-bisphosphate phosphatase: gmhB.
Step 4: D-glycero-alpha-D-manno-Heptose 1-phosphate <=> GDP-D-glycero-alpha-D-manno-heptose. Reaction R09772.

## CDP-Abe biosynthesis, Glc-1P => CDP-Abe (module M01030, partly present)
Step 1: D-Glucose 1-phosphate <=> CDP-glucose. CTP + D-Glucose 1-phosphate <=> Diphosphate + CDP-glucose (R00956, EC 2.7.7.33). Catalysed by glucose-1-phosphate cytidylyltransferase: rfbF (MGMSRv2__3399).
Step 2: CDP-glucose <=> CDP-4-dehydro-6-deoxy-D-glucose. CDP-glucose <=> CDP-4-dehydro-6-deoxy-D-glucose + H2O (R02426, EC 4.2.1.45). Catalysed by CDP-glucose 4,6-dehydratase: rfbG (MGMSRv2__3398).
Step 3: CDP-4-dehydro-6-deoxy-D-glucose <=> CDP-4-dehydro-3,6-dideoxy-D-glucose. Reaction R03391 or R03392.
Step 4: CDP-4-dehydro-3,6-dideoxy-D-glucose <=> CDP-abequose. Reaction R08711.

## UDP-GalNAcA biosynthesis, UDP-GlcNAc => UDP-GalNAcA (module M01036, partly present)
Step 1: UDP-N-acetyl-alpha-D-glucosamine <=> UDP-N-acetyl-2-amino-2-deoxy-D-glucuronate. UDP-N-acetyl-alpha-D-glucosamine + 2 NAD+ + H2O <=> UDP-N-acetyl-2-amino-2-deoxy-D-glucuronate + 2 NADH + 2 H+ (R00421, EC 1.1.1.136). Catalysed by UDP-N-acetyl-D-glucosamine/UDP-N-acetyl-D-galactosamine dehydrogenase: capL (MGMSRv2__3369).
Step 2: UDP-N-acetyl-2-amino-2-deoxy-D-glucuronate <=> UDP-N-acetyl-D-galactosaminuronic acid. Reaction R08706.
Step 3: From the substrate of step 1: UDP-N-acetyl-alpha-D-glucosamine <=> UDP-N-acetyl-D-galactosamine. Reaction R00418.
Step 4: UDP-N-acetyl-D-galactosamine <=> UDP-N-acetyl-D-galactosaminuronic acid. UDP-N-acetyl-D-galactosamine + 2 NAD+ + H2O <=> UDP-N-acetyl-D-galactosaminuronic acid + 2 NADH + 2 H+ (R06894, EC 1.1.1.-). Catalysed by UDP-N-acetyl-D-glucosamine/UDP-N-acetyl-D-galactosamine dehydrogenase: capL.

## Further reactions
* trans-Hexadec-2-enoyl-CoA <=> (S)-3-Hydroxyhexadecanoyl-CoA. (S)-3-Hydroxyhexadecanoyl-CoA <=> trans-Hexadec-2-enoyl-CoA + H2O (R04738, EC 4.2.1.17). Catalysed by enoyl-CoA hydratase: paaF.
* trans-Tetradec-2-enoyl-CoA <=> (S)-3-Hydroxytetradecanoyl-CoA. (S)-3-Hydroxytetradecanoyl-CoA <=> trans-Tetradec-2-enoyl-CoA + H2O (R04740, EC 4.2.1.17). Catalysed by enoyl-CoA hydratase: paaF.
* 2-trans-Dodecenoyl-CoA <=> (S)-3-Hydroxydodecanoyl-CoA. (S)-3-Hydroxydodecanoyl-CoA <=> 2-trans-Dodecenoyl-CoA + H2O (R04170, EC 4.2.1.17). Catalysed by enoyl-CoA hydratase: paaF.
* trans-Dec-2-enoyl-CoA <=> (S)-Hydroxydecanoyl-CoA. (S)-Hydroxydecanoyl-CoA <=> trans-Dec-2-enoyl-CoA + H2O (R04744, EC 4.2.1.17). Catalysed by enoyl-CoA hydratase: paaF.
* trans-Oct-2-enoyl-CoA <=> (S)-3-Hydroxyoctanoyl-CoA. (S)-3-Hydroxyoctanoyl-CoA <=> trans-Oct-2-enoyl-CoA + H2O (R04746, EC 4.2.1.17). Catalysed by enoyl-CoA hydratase: paaF.
* Hexanoyl-CoA <=> trans-Hex-2-enoyl-CoA. Hexanoyl-CoA + FAD <=> trans-Hex-2-enoyl-CoA + FADH2 (R04751, EC 1.3.8.1). Catalysed by butyryl-CoA dehydrogenase: MGMSRv2__0193.
* trans-Hex-2-enoyl-CoA <=> (S)-Hydroxyhexanoyl-CoA. (S)-Hydroxyhexanoyl-CoA <=> trans-Hex-2-enoyl-CoA + H2O (R04749, EC 4.2.1.17). Catalysed by enoyl-CoA hydratase: paaF.
* 3-Oxohexanoyl-CoA <=> Butanoyl-CoA + Acetyl-CoA. Acetyl-CoA + Butanoyl-CoA <=> CoA + 3-Oxohexanoyl-CoA (R01177, EC 2.3.1.9). Catalysed by acetyl-CoA C-acetyltransferase: atoB, phbA.
* Butanoyl-CoA <=> Crotonoyl-CoA. Butanoyl-CoA + FAD <=> FADH2 + Crotonoyl-CoA (R01175, EC 1.3.8.1). Catalysed by butyryl-CoA dehydrogenase: MGMSRv2__0193.
* Crotonoyl-CoA <=> (S)-3-Hydroxybutanoyl-CoA. (S)-3-Hydroxybutanoyl-CoA <=> Crotonoyl-CoA + H2O (R03026, EC 4.2.1.150, 4.2.1.17). Catalysed by enoyl-CoA hydratase: paaF; short-chain-enoyl-CoA hydratase: echA8 (MGMSRv2__1508).
* 3-Oxopropanoate <=> 3-Hydroxypropanoate. 3-Hydroxypropanoate + NADP+ <=> 3-Oxopropanoate + NADPH + H+ (R09289, EC 1.1.1.-). Catalysed by 3-hydroxypropanoate dehydrogenase: rutE (MGMSRv2__3271); 3-hydroxy acid dehydrogenase / malonic semialdehyde reductase: ydfG (MGMSRv2__1140).
* 3-Hydroxypropionyl-CoA <=> Propenoyl-CoA. 3-Hydroxypropionyl-CoA <=> Propenoyl-CoA + H2O (R03045, EC 4.2.1.17). Catalysed by enoyl-CoA hydratase: paaF.
* (3S)-Citramalyl-CoA <=> Acetyl-CoA + Pyruvate (R00237, EC 4.1.3.25). Catalysed by malyl-CoA/(S)-citramalyl-CoA lyase: MGMSRv2__3257.
* 2-Oxoglutarate + Acetyl-CoA <=> (R)-2-Hydroxybutane-1,2,4-tricarboxylate. Acetyl-CoA + H2O + 2-Oxoglutarate <=> (R)-2-Hydroxybutane-1,2,4-tricarboxylate + CoA (R00271, EC 2.3.3.14). Catalysed by homocitrate synthase NifV: nifV (MGMSRv2__0313).
* 2-Oxoglutarate <=> L-Glutamate. L-Glutamate + NADP+ + H2O <=> 2-Oxoglutarate + Ammonia + NADPH + H+ (R00248, EC 1.4.1.13). Catalysed by glutamate synthase (NADPH) large chain: gltB (MGMSRv2__3694).
* 7,8-Dihydroneopterin <=> 6-(Hydroxymethyl)-7,8-dihydropterin. 7,8-Dihydroneopterin <=> Glycolaldehyde + 6-(Hydroxymethyl)-7,8-dihydropterin (R03504, EC 4.1.2.25). Catalysed by 7,8-dihydroneopterin aldolase/epimerase/oxygenase: MGMSRv2__0460.
* 6-(Hydroxymethyl)-7,8-dihydropterin <=> 6-Hydroxymethyl-7,8-dihydropterin diphosphate. ATP + 6-(Hydroxymethyl)-7,8-dihydropterin <=> AMP + 6-Hydroxymethyl-7,8-dihydropterin diphosphate (R03503, EC 2.7.6.3). Catalysed by 2-amino-4-hydroxy-6-hydroxymethyldihydropteridine diphosphokinase: folK (MGMSRv2__0461).
* 6-(Hydroxymethyl)-7,8-dihydropterin <=> Dihydropteroate. 6-(Hydroxymethyl)-7,8-dihydropterin + 4-Aminobenzoate <=> Dihydropteroate + H2O (R03066, EC 2.5.1.15). Catalysed by dihydropteroate synthase: folP (MGMSRv2__0787).
* 6-Hydroxymethyl-7,8-dihydropterin diphosphate <=> Dihydropteroate. 6-Hydroxymethyl-7,8-dihydropterin diphosphate + 4-Aminobenzoate <=> Diphosphate + Dihydropteroate (R03067, EC 2.5.1.15). Catalysed by dihydropteroate synthase: folP.
* S-Methyl-5-thio-D-ribose 1-phosphate <=> S-Methyl-5-thio-D-ribulose 1-phosphate (R04420, EC 5.3.1.23). Catalysed by methylthioribose-1-phosphate isomerase: mtnA (MGMSRv2__2836).
* Geranylgeranyl diphosphate <=> Prephytoene diphosphate. 2 Geranylgeranyl diphosphate <=> Diphosphate + Prephytoene diphosphate (R02065, EC 2.5.1.32). Catalysed by 15-cis-phytoene synthase: MGMSRv2__1217.
* Prephytoene diphosphate <=> 15-cis-Phytoene. Prephytoene diphosphate <=> Diphosphate + 15-cis-Phytoene (R04218, EC 2.5.1.32). Catalysed by 15-cis-phytoene synthase: MGMSRv2__1217.
* trans-Anhydromevalonate 5-phosphate <=> Isopentenyl phosphate. trans-Anhydromevalonate 5-phosphate <=> Isopentenyl phosphate + CO2 (R12895, EC 4.1.1.126). Catalysed by flavin prenyltransferase: ubiX.
* 5-Oxopentanoate <=> Glutarate. 5-Oxopentanoate + NAD+ + H2O <=> Glutarate + NADH + H+ (R02401, EC 1.2.1.20). Catalysed by succinate-semialdehyde dehydrogenase / glutarate-semialdehyde dehydrogenase: gabD.
* Glutaryl-CoA <=> Crotonoyl-CoA. Glutaryl-CoA + Electron-transferring flavoprotein <=> Crotonoyl-CoA + Reduced electron-transferring flavoprotein + CO2 (R02488, EC 1.3.8.6). Catalysed by glutaryl-CoA dehydrogenase: MGMSRv2__1617.
* alpha-D-Glucose 6-phosphate <=> beta-D-Glucose 6-phosphate (R02739, EC 5.3.1.9). Catalysed by glucose-6-phosphate isomerase: pgi.
* D-Ribulose 1-phosphate <=> Glycerone phosphate. D-Ribulose 1-phosphate <=> Glycerone phosphate + Glycolaldehyde (R12696, EC 4.1.2.17). Catalysed by L-fuculose-phosphate aldolase: fucA (MGMSRv2__2837).
* 1-Deoxy-D-xylulose 5-phosphate + Iminoglycine + Thiocarboxy-[sulfur-carrier protein] <=> 2-[(2R,5Z)-2-Carboxy-4-methylthiazol-5(2H)-ylidene]ethyl phosphate. 1-Deoxy-D-xylulose 5-phosphate + Iminoglycine + Thiocarboxy-[sulfur-carrier protein] <=> 2-[(2R,5Z)-2-Carboxy-4-methylthiazol-5(2H)-ylidene]ethyl phosphate + Sulfur-carrier protein + 2 H2O (R10247, EC 2.8.1.10). Catalysed by thiazole synthase: thiG (MGMSRv2__0542).
* 1,4-Dihydroxy-2-naphthoate + all-trans-Polyprenyl diphosphate <=> Demethylmenaquinol. all-trans-Polyprenyl diphosphate + 1,4-Dihydroxy-2-naphthoate <=> Demethylmenaquinol + Diphosphate + CO2 (R10757, EC 2.5.1.74). Catalysed by 1,4-dihydroxy-2-naphthoate polyprenyltransferase: menA (MGMSRv2__1419).
* Demethylmenaquinol <=> Menaquinol. Demethylmenaquinol + S-Adenosyl-L-methionine <=> Menaquinol + S-Adenosyl-L-homocysteine (R09736, EC 2.1.1.163). Catalysed by demethylmenaquinone methyltransferase / 2-methoxy-6-polyprenyl-1,4-benzoquinol methylase: ubiE.
* Coproporphyrin III <=> Fe-coproporphyrin III. Fe-coproporphyrin III + 2 H+ <=> Coproporphyrin III + Fe2+ (R11329, EC 4.99.1.9). Catalysed by protoporphyrin/coproporphyrin ferrochelatase: hemH.
* (Z)-But-2-ene-1,2,3-tricarboxylate <=> (2S,3R)-3-Hydroxybutane-1,2,3-tricarboxylate. (2S,3R)-3-Hydroxybutane-1,2,3-tricarboxylate <=> (Z)-But-2-ene-1,2,3-tricarboxylate + H2O (R04425, EC 4.2.1.99). Catalysed by aconitate hydratase 2 / 2-methylisocitrate dehydratase: acnB; aconitate hydratase A / 2-methylisocitrate dehydratase: acnA.
* L-Leucine <=> 4-Methyl-2-oxopentanoate. L-Leucine + 2-Oxoglutarate <=> 4-Methyl-2-oxopentanoate + L-Glutamate (R01090, EC 2.6.1.42). Catalysed by branched-chain amino acid aminotransferase: ilvE.
* 3-Methylcrotonyl-CoA <=> 3-Methylglutaconyl-CoA. ATP + 3-Methylcrotonyl-CoA + HCO3- <=> ADP + Orthophosphate + 3-Methylglutaconyl-CoA (R04138, EC 6.4.1.4). Catalysed by 3-methylcrotonyl-CoA carboxylase alpha subunit: MGMSRv2__0406.
* 3-Methylglutaconyl-CoA <=> (S)-3-Hydroxy-3-methylglutaryl-CoA. (S)-3-Hydroxy-3-methylglutaryl-CoA <=> 3-Methylglutaconyl-CoA + H2O (R02085, EC 4.2.1.18). Catalysed by methylglutaconyl-CoA hydratase: MGMSRv2__0137.
* Oxaloacetate <=> L-Aspartate. L-Aspartate + 2-Oxoglutarate <=> Oxaloacetate + L-Glutamate (R00355, EC 2.6.1.1). Catalysed by aspartate aminotransferase: MGMSRv2__3930.
* Glycine <=> 5-Aminolevulinate. Succinyl-CoA + Glycine <=> 5-Aminolevulinate + CoA + CO2 (R00830, EC 2.3.1.37). Catalysed by 5-aminolevulinate synthase: hemA (MGMSRv2__0299).
* N-Acetyl-L-citrulline <=> L-Citrulline. N-Acetyl-L-citrulline + H2O <=> Acetate + L-Citrulline (R09107, EC 3.5.1.16). Catalysed by acetylornithine deacetylase: MGMSRv2__1188.
* Anthraniloyl-CoA <=> 2-Methylquinolin-4-ol. Anthraniloyl-CoA + 2 Malonyl-CoA <=> 2-Methylquinolin-4-ol + 3 CO2 + 3 CoA (R12049, EC 2.3.1.-). Catalysed by acyl carrier protein: acpP2 (MGMSRv2__1254), acpP (MGMSRv2__1255), acpP (MGMSRv2__1483).
* Indoleglycerol phosphate <=> Indole. Indoleglycerol phosphate <=> Indole + D-Glyceraldehyde 3-phosphate (R02340, EC 4.2.1.20). Catalysed by tryptophan synthase alpha chain: trpA; tryptophan synthase beta chain: trpB; tryptophan synthase beta chain: trpB.
* Nitrogen <=> Ammonia. 16 ATP + Nitrogen + 8 Reduced ferredoxin + 8 H+ + 16 H2O <=> 16 Orthophosphate + 16 ADP + 8 Oxidized ferredoxin + 2 Ammonia + Hydrogen (R05185, EC 1.18.6.1). Catalysed by nitrogenase molybdenum-iron protein alpha chain: nifD (MGMSRv2__0344); nitrogenase iron protein NifH: nifH (MGMSRv2__0345); nitrogenase molybdenum-iron protein beta chain: nifK (MGMSRv2__0343).
* Acetate <=> Acetyl-CoA. ATP + Acetate + CoA <=> AMP + Diphosphate + Acetyl-CoA (R00235, EC 6.2.1.1). Catalysed by acetyl-CoA synthetase: acsA (MGMSRv2__1573), MGMSRv2__1853, acsA (MGMSRv2__2794), acs (MGMSRv2__3927).
* 5,10-Methylenetetrahydrofolate <=> 5-Methyltetrahydrofolate. 5-Methyltetrahydrofolate + NAD+ <=> 5,10-Methylenetetrahydrofolate + NADH + H+ (R07168, EC 1.5.1.54). Catalysed by methylenetetrahydrofolate reductase (NADH): metF (MGMSRv2__2671).
* IMP <=> Inosine. IMP + H2O <=> Inosine + Orthophosphate (R01126, EC 3.1.3.5). Catalysed by 5'/3'-nucleotidase: surE (MGMSRv2__1048).
* AMP <=> Adenosine. AMP + H2O <=> Adenosine + Orthophosphate (R00183, EC 3.1.3.5). Catalysed by 5'/3'-nucleotidase: surE.
* Starch <=> Maltodextrin. Starch + n H2O <=> (n+1) Maltodextrin (R11261, EC 3.2.1.68). Catalysed by isoamylase: glgX (MGMSRv2__0521).
